Path2Models BMID000000141062: Chloroalkane and chloroalkene degradation
Organism: Klebsiella pneumoniae subsp. pneumoniae (strain HS11286)
4 reactions and 5 genes.
The model assigns no subsystems; reactions are grouped by the KEGG pathway of their KEGG reaction, so a group may be only a fragment of its pathway. Arrows are two-way because the pipeline did not curate directions.

- H(+) + NADH(2-) + trans-3-Chloroallyl aldehyde <=> 3-chloroprop-2-en-1-ol + NAD(+) in the intracellular. trans-3-Chloro-2-propene-1-ol:NAD+ oxidoreductase (EC 1.1.1.1), encoded by KPHS_28230 or KPHS_29300 or KPHS_31950.
- H(+) + NADH(2-) + cis-3-Chloroallyl aldehyde <=> cis-3-chloroprop-2-en-1-ol + NAD(+) in the intracellular. cis-3-chloro-2-propene-1-ol:NAD+ oxidoreductase (EC 1.1.1.1), encoded by KPHS_28230 or KPHS_29300 or KPHS_31950.
- 4 H(+) + 3 Cl(-) + glyoxylate + NAD(+) <=> H(+) + NADH(2-) + trichloroethene + H2O + dioxygen in the intracellular. toluene dioxygenase (EC 1.14.12.11), encoded by KPHS_44330 or KPHS_44390.
- 5 H(+) + 2 formate + 3 Cl(-) + NAD(+) <=> H(+) + NADH(2-) + trichloroethene + 2 H2O + dioxygen in the intracellular. toluene dioxygenase (EC 1.14.12.11), encoded by KPHS_44330 or KPHS_44390.

Genes: KPHS_28230, KPHS_29300, KPHS_31950, KPHS_44330, KPHS_44390